A KEGG organism pathway
Organism: Acinetobacter sp. NCu2D-2 (Prokaryotes > Bacteria > other Gammaproteobacteria > Acinetobacter)
Genes are placed on KEGG's reference pathway by orthology. The organism may not use every step.

Reactions
* Geraniol => Geranial. Geraniol + NADP+ <=> Geranial + NADPH + H+ (R03581, EC 1.1.1.183). Catalysed by alcohol/geraniol dehydrogenase (NADP+): A3K93_12425.
* 7-Methyl-3-oxo-6-octenoyl-CoA => 5-Methylhex-4-enoyl-CoA. 7-Methyl-3-oxo-6-octenoyl-CoA + CoA <=> 5-Methylhex-4-enoyl-CoA + Acetyl-CoA (R08091, EC 2.3.1.16). Catalysed by acetyl-CoA acyltransferase: fadA (A3K93_00655).
* (2E)-5-Methylhexa-2,4-dienoyl-CoA => 3-Hydroxy-5-methylhex-4-enoyl-CoA. (2E)-5-Methylhexa-2,4-dienoyl-CoA + H2O <=> 3-Hydroxy-5-methylhex-4-enoyl-CoA (R08093, EC 4.2.1.17). Catalysed by 3-hydroxyacyl-CoA dehydrogenase / enoyl-CoA hydratase / 3-hydroxybutyryl-CoA epimerase: A3K93_09585; 3-hydroxyacyl-CoA dehydrogenase / enoyl-CoA hydratase / 3-hydroxybutyryl-CoA epimerase / enoyl-CoA isomerase: A3K93_00660.
* 3-Hydroxy-5-methylhex-4-enoyl-CoA => 5-Methyl-3-oxo-4-hexenoyl-CoA. 3-Hydroxy-5-methylhex-4-enoyl-CoA + NAD+ <=> 5-Methyl-3-oxo-4-hexenoyl-CoA + NADH + H+ (R08094, EC 1.1.1.35). Catalysed by 3-hydroxyacyl-CoA dehydrogenase / enoyl-CoA hydratase / 3-hydroxybutyryl-CoA epimerase: A3K93_09585; 3-hydroxyacyl-CoA dehydrogenase / enoyl-CoA hydratase / 3-hydroxybutyryl-CoA epimerase / enoyl-CoA isomerase: A3K93_00660.
* 5-Methyl-3-oxo-4-hexenoyl-CoA => 3-Methylcrotonyl-CoA. 5-Methyl-3-oxo-4-hexenoyl-CoA + CoA <=> 3-Methylcrotonyl-CoA + Acetyl-CoA (R08095, EC 2.3.1.16). Catalysed by acetyl-CoA acyltransferase: fadA.
* cis-2-Methyl-5-isopropylhexa-2,5-dienoyl-CoA => 3-Hydroxy-2,6-dimethyl-5-methylene-heptanoyl-CoA. cis-2-Methyl-5-isopropylhexa-2,5-dienoyl-CoA + H2O <=> 3-Hydroxy-2,6-dimethyl-5-methylene-heptanoyl-CoA (R06411, EC 4.2.1.17). Catalysed by 3-hydroxyacyl-CoA dehydrogenase / enoyl-CoA hydratase / 3-hydroxybutyryl-CoA epimerase: A3K93_09585; 3-hydroxyacyl-CoA dehydrogenase / enoyl-CoA hydratase / 3-hydroxybutyryl-CoA epimerase / enoyl-CoA isomerase: A3K93_00660.
* trans-2-Methyl-5-isopropylhexa-2,5-dienoyl-CoA => 3-Hydroxy-2,6-dimethyl-5-methylene-heptanoyl-CoA. trans-2-Methyl-5-isopropylhexa-2,5-dienoyl-CoA + H2O <=> 3-Hydroxy-2,6-dimethyl-5-methylene-heptanoyl-CoA (R06412, EC 4.2.1.17). Catalysed by 3-hydroxyacyl-CoA dehydrogenase / enoyl-CoA hydratase / 3-hydroxybutyryl-CoA epimerase: A3K93_09585; 3-hydroxyacyl-CoA dehydrogenase / enoyl-CoA hydratase / 3-hydroxybutyryl-CoA epimerase / enoyl-CoA isomerase: A3K93_00660.
* Nerol => cis-Citral. Nerol + NADP+ <=> cis-Citral + NADPH + H+ (R08083, EC 1.1.1.183). Catalysed by alcohol/geraniol dehydrogenase (NADP+): A3K93_12425.
* Citronellate => Citronellyl-CoA. Citronellate + CoA + ATP <=> Citronellyl-CoA + AMP + Diphosphate (R08088, EC 6.2.1.-). Catalysed by citronellyl-CoA synthetase: A3K93_01235.

This pathway is Pinene, camphor and geraniol degradation - Acinetobacter sp. NCu2D-2.
KEGG pathway aciu00907
Class: Metabolism > Metabolism of terpenoids and polyketides
